SRR9219910.asm1 (Gibbons-Lab/2021_microbiome_course_data): Nucleotide Metabolism
Organism: an organism or community that the file does not name
47 reactions and 18 genes.
The model file names no subsystems; reactions are grouped by the subsystem or pathway that their identifiers have in BiGG, VMH, KEGG or MetaCyc, so a group may be only a fragment of its pathway.

1. Adenylate kinase (Inorganic triphosphate), EC 2.7.4.3
   AMP + Inorganic triphosphate ⇌ ADP + Diphosphate  (cytosol)
   Genes: k141_41_99
   MetaNetX MNXR95451

2. Adenylate kinase (Inorganic triphosphate)
   AMP + Inorganic triphosphate ⇌ ADP + Diphosphate  (cytosol)
   Genes: k141_41_99

3. NCAIR synthetase and NCAIR mutase
   5-amino-1-(5-phospho-D-ribosyl)imidazole + ATP + Bicarbonate → 5-amino-1-(5-phospho-D-ribosyl)imidazole-4-carboxylate + ADP + H+ + Phosphate  (cytosol)
   Genes: k141_166_31 and k141_166_32

4. ATP pyridoxal 5'-phosphotransferase
   ATP + Pyridoxamine → ADP + Pyridoxamine 5'-phosphate + H+  (cytosol)
   Genes: k141_221_27

5. Carbamate kinase
   ATP + CO2 + Ammonium → ADP + Carbamoyl phosphate + 2 H+  (cytosol)
   Genes: k141_148_11

6. Aspartate carbamoyltransferase
   L-Aspartate + Carbamoyl phosphate → N-Carbamoyl-L-aspartate + H+ + Phosphate  (cytosol)
   Genes: k141_209_112

7. DTTP cytidine 5'-phosphotransferase
   Cytidine + DTTP ⇌ CMP + DTDP + H+  (cytosol)
   Genes: k141_221_58

8. CTP synthase  NH3, EC 6.3.4.2
   ATP + Ammonium + UTP → ADP + CTP + 2 H+ + Phosphate  (cytosol)
   Genes: k141_229_2
   Rhea 16597, 16598; KEGG R00571; MetaNetX MNXR96944

9. Cytidine kinase (ATP)
   ATP + Cytidine → ADP + CMP + H+  (cytosol)
   Genes: k141_221_58

10. Cytidine kinase (GTP)
   Cytidine + GTP → CMP + GDP + H+  (cytosol)
   Genes: k141_221_58

11. Cytidylate kinase (dCMP,dGTP)
   Cytidine + DGTP ⇌ CMP + DGDP + H+  (cytosol)
   Genes: k141_221_58

12. DATP cytidine 5'-phosphotransferase
   Cytidine + DATP → CMP + DADP + H+  (cytosol)
   Genes: k141_221_58

13. DATP uridine 5'-phosphotransferase
   DATP + Uridine → DADP + UMP + H+  (cytosol)
   Genes: k141_221_58

14. DCTP cytidine 5'-phosphotransferase
   Cytidine + DCTP → CMP + DCDP + H+  (cytosol)
   Genes: k141_221_58

15. DGTP uridine 5'-phosphotransferase
   DGTP + Uridine → DGDP + UMP + H+  (cytosol)
   Genes: k141_221_58

16. Dihydoorotic acid dehydrogenase NAD
   (S)-Dihydroorotate + NAD+ → H+ + NADH + Orotate  (cytosol)
   Genes: k141_24_37

17. Deoxyribokinase
   ATP + Deoxyribose → 2-Deoxy-D-ribose 5-phosphate + ADP + H+  (cytosol)
   Genes: k141_96_6

18. DTTP uridine 5'-phosphotransferase
   DTTP + Uridine → DTDP + UMP + H+  (cytosol)
   Genes: k141_221_58

19. DUTP cytidine 5'-phosphotransferase
   Cytidine + DUTP → CMP + DUDP + H+  (cytosol)
   Genes: k141_221_58

20. DUTP diphosphatase
   DUTP + H2O → DUMP + Diphosphate + H+  (cytosol)
   Genes: k141_218_46

21. 5'-nucleotidase (dUMP)
   DUMP + H2O → Deoxyuridine + Phosphate  (cytosol)
   Genes: k141_41_105

22. Deoxyuridine phosphorylase
   Deoxyuridine + Phosphate ⇌ 2-Deoxy-D-ribose 1-phosphate + Uracil  (cytosol)
   Genes: k141_212_39 or k141_212_41

23. Purine-nucleoside phosphorylase (Deoxyadenosine)
   Deoxyadenosine + Phosphate ⇌ 2-Deoxy-D-ribose 1-phosphate + Adenine  (cytosol)
   Genes: k141_212_41

24. Purine-nucleoside phosphorylase (Deoxyguanosine)
   Deoxyguanosine + Phosphate ⇌ 2-Deoxy-D-ribose 1-phosphate + Guanine  (cytosol)
   Genes: k141_212_41

25. Purine-nucleoside phosphorylase (Deoxyinosine)
   Deoxyinosine + Phosphate ⇌ 2-Deoxy-D-ribose 1-phosphate + Hypoxanthine  (cytosol)
   Genes: k141_212_41

26. Purine-nucleoside phosphorylase (Inosine)
   Inosine + Phosphate ⇌ Hypoxanthine + Alpha-D-Ribose 1-phosphate  (cytosol)
   Genes: k141_212_41

27. Purine-nucleoside phosphorylase (Adenosine)
   Adenosine + Phosphate ⇌ Adenine + Alpha-D-Ribose 1-phosphate  (cytosol)
   Genes: k141_212_41

28. Purine-nucleoside phosphorylase (Xanthosine)
   Phosphate + Xanthosine ⇌ Alpha-D-Ribose 1-phosphate + Xanthine  (cytosol)
   Genes: k141_212_41

29. Pyrimidine-nucleoside phosphorylase (cytosine)
   Cytidine + Phosphate ⇌ Cytosine + Alpha-D-Ribose 1-phosphate  (cytosol)
   Genes: k141_212_39

30. DUTP uridine 5'-phosphotransferase
   DUTP + Uridine → DUDP + UMP + H+  (cytosol)
   Genes: k141_221_58

31. Glutamyl-tRNA synthetase
   ATP + L-Glutamate + TRNA (Glu) → AMP + L-Glutamyl-tRNA(Glu) + Diphosphate  (cytosol)
   Genes: k141_93_4

32. 5-Methylcytosine aminohydrolase, EC 3.5.4.1
   5-Methylcytosine + H2O + H+ → Ammonium + Thymine  (cytosol)
   Genes: k141_101_80
   Rhea 30759, 30760; KEGG R01411; MetaNetX MNXR101425

33. Nucleoside triphosphate pyrophosphorylase (ditp)
   DITP(4-) + H2O → DIMP C10H12N4O7P + Diphosphate + H+  (cytosol)
   Genes: k141_148_103

34. Nucleoside triphosphate pyrophosphorylase (xtp)
   H2O + XTP → Diphosphate + Xanthosine 5'-phosphate + H+  (cytosol)
   Genes: k141_148_103

35. Nucleoside triphosphate pyrophosphorylase (dgtp)
   DGTP + H2O → DGMP + Diphosphate + H+  (cytosol)
   Genes: k141_148_103

36. Nucleoside triphosphate pyrophosphorylase (gtp)
   GTP + H2O → GMP + Diphosphate + H+  (cytosol)
   Genes: k141_148_103

37. Nucleoside triphosphate pyrophosphorylase (utp)
   H2O + UTP → Diphosphate + UMP + H+  (cytosol)
   Genes: k141_148_103

38. Nucleoside triphosphate pyrophosphorylase (itp)
   H2O + ITP → IMP + Diphosphate + H+  (cytosol)
   Genes: k141_148_103

39. Purine-nucleoside phosphorylase (Guanosine)
   Guanosine + Phosphate → Guanine + Alpha-D-Ribose 1-phosphate  (cytosol)
   Genes: k141_212_41

40. Pyrimidine-nucleoside phosphorylase (uracil)
   Phosphate + Uridine → Alpha-D-Ribose 1-phosphate + Uracil  (cytosol)
   Genes: k141_212_39

41. UTP cytidine 5'-phosphotransferase
   Cytidine + UTP → CMP + UDP + H+  (cytosol)
   Genes: k141_221_58

42. DCTP uridine 5'-phosphotransferase
   DCTP + Uridine → DCDP + UMP + H+  (cytosol)
   Genes: k141_221_58

43. UTP uridine 5'-phosphotransferase
   Uridine + UTP → UDP + UMP + H+  (cytosol)
   Genes: k141_221_58

44. Uridine kinase (ATP:Uridine)
   ATP + Uridine → ADP + UMP + H+  (cytosol)
   Genes: k141_221_58

45. Uridine kinase (GTP:Uridine)
   GTP + Uridine → GDP + UMP + H+  (cytosol)
   Genes: k141_221_58

46. Uridine kinase (ITP:Uridine)
   ITP + Uridine → IDP + UMP + H+  (cytosol)
   Genes: k141_221_58

47. ITP cytidine 5'-phosphotransferase
   Cytidine + ITP → CMP + IDP + H+  (cytosol)
   Genes: k141_24_2